A KEGG organism pathway
Organism: Leptolyngbya sp. 7M (Prokaryotes > Bacteria > Cyanobacteriota > Leptolyngbya)
Projected from a reference pathway through KEGG orthologs, so not all of it need apply to this organism.
Only part of this genome's gene assignments is listed here.

Genes:
  ptsP (JVX88_09395): phosphoenolpyruvate-protein phosphotransferase (PTS system enzyme I) [K08483; EC 2.7.3.9]

This pathway is Phosphotransferase system (PTS) - Leptolyngbya sp. 7M.
KEGG pathway lept02060
Class: Environmental Information Processing > Membrane transport
